# Protein processing in endoplasmic reticulum - Desulfuromonas sp. AOP6
KEGG pathway dep04141
Organism: Desulfuromonas sp. AOP6 (Prokaryotes > Bacteria > Thermodesulfobacteriota > Desulfuromonas)
Derived from the reference map by orthology, which does not show that the pathway is active here.
Class: Genetic Information Processing > Folding, sorting and degradation

Genes:
  htpG (AOP6_0992): chaperone protein HtpG [K04079]
  hspA-1 (AOP6_0497): molecular chaperone [K13993]
  hspA-2 (AOP6_2539): molecular chaperone [K13993]
